Skeletal Muscle ['T3(81374)'] (ACabbia/tissueModels-distance): Reactions with no subsystem (part 2 of 2)
Organism: an organism or community that the file does not name
245 reactions and 181 genes.

- 3-oxo-6(R)-hydroxy-tetradec-8-cis-enoate + coenzyme A(4-) ⇌ 4(R)-hydroxy-dodec-6Z-enoate + acetyl-CoA(4-) in the mitochondrion. RE3388, encoded by HGNC:4801 or HGNC:4803 or HGNC:83.
- 3-oxo-8(S)-hydroxy-hexadeca-6E,10Z-dienoate + coenzyme A(4-) ⇌ 6(S)-hydroxy-tetradeca-4E,8Z-dienoate + acetyl-CoA(4-) in the mitochondrion. RE3394, encoded by HGNC:4801 or HGNC:4803 or HGNC:83.
- 3-oxo-10(S)-hydroxy-octadeca-6E,8E,12Z-trienoate + coenzyme A(4-) ⇌ 8(S)-hydroxy-hexadeca-4E,6E-10Z-trienoate + acetyl-CoA(4-) in the mitochondrion. RE3396, encoded by HGNC:4801 or HGNC:4803 or HGNC:83.
- 3-oxo-6(S)-hydroxy-tetradec-8Z-enoate + coenzyme A(4-) ⇌ 4(S)-hydroxy-dodec-6Z-enoate + acetyl-CoA(4-) in the mitochondrion. RE3400, encoded by HGNC:4801 or HGNC:4803 or HGNC:83.
- 3(S)-3-hydroxydodecen-(5Z)-oyl-CoA + NAD(1-) ⇌ 3-oxolaur-cis-5-enoyl-CoA + H+ + NADH(2-) in the mitochondrion. RE2910, encoded by HGNC:4799 or HGNC:4800 or (HGNC:4801 and HGNC:4803).
- 24(R),25(R)-varanoyl-CoA + NAD(1-) ⇌ 3alpha,7alpha,12alpha-trihydroxy-24-oxo-5beta-cholestan-26-oyl-CoA(4-) + H+ + NADH(2-) in the mitochondrion. RE3250, encoded by HGNC:3247 or HGNC:4799 or HGNC:4800 or HGNC:5213.
- 3(S),8(R)-dihydroxy-6E,10Z-hexadecadienoate + NAD(1-) ⇌ 3-oxo-8(R)-hydroxy-hexadeca-6E,10Z-dienoate + H+ + NADH(2-) in the mitochondrion. RE3387, encoded by HGNC:3247 or HGNC:4799 or HGNC:4800 or HGNC:5213.
- 3(S),6(R)-dihydroxy-tetradec-8Z-enoate + NAD(1-) ⇌ 3-oxo-6(R)-hydroxy-tetradec-8-cis-enoate + H+ + NADH(2-) in the mitochondrion. RE3393, encoded by HGNC:3247 or HGNC:4799 or HGNC:4800 or HGNC:5213.
- 3(S),8(S)-dihydroxy-6E,10Z-hexadecadienoate + NAD(1-) ⇌ 3-oxo-8(S)-hydroxy-hexadeca-6E,10Z-dienoate + H+ + NADH(2-) in the mitochondrion. RE3399, encoded by HGNC:3247 or HGNC:4799 or HGNC:4800 or HGNC:5213.
- 3(S),6(S)-dihydroxy-tetradec-8Z-enoate + NAD(1-) ⇌ 3-oxo-6(S)-hydroxy-tetradec-8Z-enoate + H+ + NADH(2-) in the mitochondrion. RE3402, encoded by HGNC:3247 or HGNC:4799 or HGNC:4800 or HGNC:5213.
- palmitoleoyl-CoA(4-) + FAD ⇌ trans,cis-hexadeca-2,9-dienoyl-CoA + FADH2(2-) in the mitochondrion. RE2913, encoded by HGNC:89 or HGNC:88 or HGNC:92 or HGNC:21497.
- trans,cis-hexadeca-2,9-dienoyl-CoA + H2O ⇌ (S)-3-hydroxypalmitoleoyl-CoA in the mitochondrion. RE2919, encoded by HGNC:3151 or HGNC:3247 or HGNC:4801 or HGNC:4803.
- 4(R),8-dimethyl-nonanoyl-CoA + FAD ⇌ 4(R),8-dimethyl-trans-2-nonenoyl-CoA + FADH2(2-) in the mitochondrion. RE3184, encoded by HGNC:88 or HGNC:89 or HGNC:91.
- 3-oxotetradecanoyl-CoA + coenzyme A(4-) → acetyl-CoA(4-) + lauroyl-CoA(4-) in the mitochondrion. Lauroyl-CoA:acetyl-CoA C-acyltransferase Fatty acid elongation in mitochondria / Fatty acid metabolism EC:2.3.1.16, encoded by (HGNC:4803 and HGNC:82) or (HGNC:4803 and HGNC:83).
- 3-oxopalmitoyl-CoA(4-) + coenzyme A(4-) → acetyl-CoA(4-) + myristoyl-CoA(4-) in the mitochondrion. myristoyl-CoA:acetylCoA C-myristoyltransferase Fatty acid elongation in mitochondria / Fatty acid metabolism EC:2.3.1.16, encoded by (HGNC:4803 and HGNC:82) or (HGNC:4803 and HGNC:83).
- O-hexanoylcarnitine + coenzyme A(4-) → (R)-carnitine + hexanoyl-CoA(4-) in the mitochondrion. carnitine O-hexanoyl transferase, encoded by HGNC:2330.
- O-decanoylcarnitine + coenzyme A(4-) → (R)-carnitine + decanoyl-CoA(4-) in the mitochondrion. carnitine O-hexanoyl transferase, encoded by HGNC:2330.
- coenzyme A(4-) + O-lauroyl-L-carnitine → (R)-carnitine + lauroyl-CoA(4-) in the mitochondrion. carnitine transferase, encoded by HGNC:2330.
- coenzyme A(4-) + (8Z,11Z,14Z,17Z)-icosatetraenoyl-CoA(4-) + FAD + H2O + NAD(1-) → acetyl-CoA(4-) + FADH2(2-) + H+ + NADH(2-) + (6Z,9Z,12Z,15Z)-octadecatetraenoyl-CoA(4-) in the mitochondrion. FAOXC204184m2, encoded by (HGNC:21497 and HGNC:4801 and HGNC:4803) or (HGNC:30211 and HGNC:4801 and HGNC:4803) or (HGNC:4801 and HGNC:4803 and HGNC:88) or (HGNC:4801 and HGNC:4803 and HGNC:92).
- trans-4-hydroxy-L-proline + NADP(3-) → (3R,5S)-1-pyrroline-3-hydroxy-5-carboxylic acid + 2 H+ + NADPH(4-) in the mitochondrion. trans-4-Hydroxy-L-proline:NADP+ 5-oxidoreductase Arginine and proline metabolism EC:1.5.1.2, encoded by HGNC:30262 or HGNC:9721.
- trans-hex-2-enoyl-CoA + NADPH(4-) → 3 H+ + hexanoyl-CoA(4-) + NADP(3-) in the mitochondrion. trans-Hex-2-enoyl-CoA reductase Fatty acid elongation in mitochondria EC:1.3.1.38, encoded by HGNC:18281 or HGNC:19691.
- 5-hydroxytryptophol + NADP(3-) ⇌ (5-hydroxyindol-3-yl)acetaldehyde + H+ + NADPH(4-) in the mitochondrion. RE1711, encoded by HGNC:16354.
- 8(R)-hydroxy-hexadeca-2E,4E,6E,10Z-tetraenoate + H+ + NADPH(4-) ⇌ 8(R)-hydroxy-hexadeca-2E,6E,10Z-trienoate + NADP(3-) in the mitochondrion. RE3391, encoded by HGNC:2753.
- 8(R)-hydroxy-hexadeca-2E,6E,10Z-trienoate + H2O ⇌ 3(S),8(R)-dihydroxy-6E,10Z-hexadecadienoate in the mitochondrion. RE3386, encoded by HGNC:3151 or HGNC:3247 or HGNC:4801 or HGNC:4803.
- 6(R)-hydroxy-tetradeca-2E,4E,8Z-trienoate + H+ + NADPH(4-) ⇌ 6(R)-hydroxy-tetradeca-2E,8Z-dienoate + NADP(3-) in the mitochondrion. RE3392, encoded by HGNC:2753.
- 6(R)-hydroxy-tetradeca-2E,8Z-dienoate + H2O ⇌ 3(S),6(R)-dihydroxy-tetradec-8Z-enoate in the mitochondrion. RE3390, encoded by HGNC:3151 or HGNC:3247 or HGNC:4801 or HGNC:4803.
- 8(S)-hydroxy-hexadeca-2E,4E,6E,10Z-tetraenoate + H+ + NADPH(4-) ⇌ 8(S)-hydroxy-hexadeca-2E,6E,10Z-trienoate + NADP(3-) in the mitochondrion. RE3403, encoded by HGNC:2753.
- 8(S)-hydroxy-hexadeca-2E,6E,10Z-trienoate + H2O ⇌ 3(S),8(S)-dihydroxy-6E,10Z-hexadecadienoate in the mitochondrion. RE3398, encoded by HGNC:3151 or HGNC:3247 or HGNC:4801 or HGNC:4803.
- 6(S)-hydroxy-tetradeca-2E,4E,8Z-trienoate + H+ + NADPH(4-) ⇌ 6(S)-hydroxy-tetradeca-2E,8Z-dienoate + NADP(3-) in the mitochondrion. RE3404, encoded by HGNC:2753.
- 6(S)-hydroxy-tetradeca-2E,8Z-dienoate + H2O ⇌ 3(S),6(S)-dihydroxy-tetradec-8Z-enoate in the mitochondrion. RE3401, encoded by HGNC:3151 or HGNC:3247 or HGNC:4801 or HGNC:4803.
- H2O + NAD(1-) + phenylacetaldehyde → 2 H+ + NADH(2-) + phenylacetate in the mitochondrion. Phenylacetaldehyde:NAD+ oxidoreductase Phenylalanine metabolism / Styrene degradation EC:1.2.1.5 EC:1.2.1.39, encoded by HGNC:405 or HGNC:409 or HGNC:410 or HGNC:411.
- (S)-3-hydroxytetradecanoyl-CoA(4-) + NAD(1-) → 3-oxotetradecanoyl-CoA + H+ + NADH(2-) in the mitochondrion. (S)-3-Hydroxytetradecanoyl-CoA:NAD+ oxidoreductase Fatty acid elongation in mitochondria / Fatty acid metabolism EC:1.1.1.35 EC:1.1.1.211, encoded by HGNC:4799 or (HGNC:4801 and HGNC:4803).
- ATP(4-) + formate + (6S)-5,6,7,8-tetrahydrofolate(2-) → 10-formyltetrahydrofolate(2-) + ADP(3-) + phosphate in the mitochondrion. formate-tetrahydrofolate ligase, mitochondrial, encoded by HGNC:21055 or HGNC:7432.
- gamma-aminobutyric acid + ATP(4-) + L-histidine → Homocarnosine + AMP(2-) + H+ + diphosphate(3-) in the cytoplasm. L-Histidine:4-aminobutanoate ligase (AMP-forming) Urea cycle and metabolism of amino groups EC:6.3.2.11, encoded by HGNC:29268.
- dGTP + H2O + thioredoxin disulfide ⇌ GTP(4-) + thioredoxin in the cytoplasm. 2-Deoxyadenosine 5-diphosphate:oxidized-thioredoxin 2-oxidoreductase Purine metabolism EC:1.17.4.1, encoded by HGNC:10451 and HGNC:10452 and HGNC:17296.
- dUTP + H2O + thioredoxin disulfide ⇌ thioredoxin + UTP(4-) in the cytoplasm. 2-Deoxyadenosine 5-diphosphate:oxidized-thioredoxin 2-oxidoreductase Purine metabolism EC:1.17.4.1, encoded by HGNC:10451 and HGNC:10452 and HGNC:17296.
- cytidine + dUTP ⇌ CMP(2-) + dUDP(3-) + H+ in the cytoplasm. dUTP:cytidine 5-phosphotransferase Pyrimidine metabolism EC:2.7.1.48, no gene assigned.
- dUTP + uridine ⇌ dUDP(3-) + H+ + UMP(2-) in the cytoplasm. dUTP:uridine 5-phosphotransferase Pyrimidine metabolism EC:2.7.1.48, encoded by HGNC:12562 or HGNC:14859 or HGNC:15938.
- O-phosphonatoethanaminium(1-) + hexadecanal → sphinganine 1-phosphate(1-) in the cytoplasm. Sphinganine-1-phosphate pamlmitaldehyde-lyase Sphingolipid metabolism EC:4.1.2.27, encoded by HGNC:10817.
- cysteaminium + dioxygen ⇌ H+ + hypotaurine in the cytoplasm. Cysteamine:oxygen oxidoreductase Taurine and hypotaurine metabolism EC:1.13.11.19, encoded by HGNC:23506.
- ATP(4-) + H+ + pantetheine 4'-phosphate(2-) → 3'-dephospho-CoA(2-) + diphosphate(3-) in the mitochondrion. ATP:pantetheine-4-phosphate adenylyltransferase Pantothenate and CoA biosynthesis EC:2.7.7.3, encoded by HGNC:29932.
- ATP(4-) + 3'-dephospho-CoA(2-) → ADP(3-) + coenzyme A(4-) + H+ in the mitochondrion. ATP:dephospho-CoA 3-phosphotransferase Pantothenate and CoA biosynthesis EC:2.7.1.24, encoded by HGNC:29932.
- 2-methyl-3-oxopropanoate + H2O + dioxygen → methylmalonic acid + hydrogen peroxide + H+ in the cytoplasm. (S)-Methylmalonate semialdehyde:oxygen oxidoreductase Valine, leucine and isoleucine degradation EC:1.2.3.1, encoded by HGNC:553.
- (S)-3-hydroxylauroyl-CoA(4-) ⇌ trans-dodec-2-enoyl-CoA(4-) + H2O in the mitochondrion. (S)-3-Hydroxydodecanoyl-CoA hydro-lyase Fatty acid elongation in mitochondria / Fatty acid metabolism EC:4.2.1.17, encoded by (HGNC:4801 and HGNC:4803) or HGNC:3151.
- H2O + (E)-hexadec-2-enoyl-CoA(4-) → (S)-3-hydroxypalmitoyl-CoA(4-) in the mitochondrion. (S)-3-Hydroxyhexadecanoyl-CoA hydro-lyase Fatty acid elongation in mitochondria / Fatty acid metabolism EC:4.2.1.17, encoded by HGNC:3151 and HGNC:3247 and HGNC:4801.
- H2O + (E)-hexadec-2-enoyl-CoA(4-) → (S)-3-hydroxypalmitoyl-CoA(4-) in the peroxisome. (S)-3-Hydroxyhexadecanoyl-CoA hydro-lyase Fatty acid elongation in mitochondria / Fatty acid metabolism EC:4.2.1.17, encoded by HGNC:3151 and HGNC:3247 and HGNC:4801.
- (S)-3-hydroxytetradecanoyl-CoA(4-) + NAD(1-) → 3-oxotetradecanoyl-CoA + H+ + NADH(2-) in the peroxisome. (S)-3-Hydroxytetradecanoyl-CoA:NAD+ oxidoreductase Fatty acid elongation in mitochondria / Fatty acid metabolism EC:1.1.1.35 EC:1.1.1.211, encoded by HGNC:3247 or HGNC:5213.
- (S)-3-hydroxypalmitoleoyl-CoA + NAD(1-) ⇌ 3-oxopalmitoleoyl-CoA + H+ + NADH(2-) in the peroxisome. RE2908, encoded by HGNC:3247 or HGNC:5213.
- 3-oxopalmitoleoyl-CoA + coenzyme A(4-) ⇌ cis-myrist-7-enoyl-CoA + acetyl-CoA(4-) in the peroxisome. RE2916, encoded by HGNC:82.
- cis-myrist-7-enoyl-CoA + FAD ⇌ trans,cis-myristo-2,7-dienoyl-CoA + FADH2(2-) in the peroxisome. RE2914, encoded by HGNC:119 or HGNC:121.
- palmitoleoyl-CoA(4-) + FAD ⇌ trans,cis-hexadeca-2,9-dienoyl-CoA + FADH2(2-) in the peroxisome. RE2913, encoded by HGNC:119 or HGNC:121.
- trans,cis-dodeca-2,5-dienoyl-CoA + FADH2(2-) ⇌ cis-laur-5-enoyl-CoA + FAD in the peroxisome. RE2915, encoded by HGNC:119 or HGNC:121.
- 3-oxomyrist-7-enoyl-CoA + coenzyme A(4-) ⇌ cis-laur-5-enoyl-CoA + acetyl-CoA(4-) in the peroxisome. RE2917, encoded by HGNC:82.
- 3-oxo-(4R,8R,12R)-trimethyl-tridecanoyl-CoA + coenzyme A(4-) ⇌ (2R,6R,10R)-trimethyl-hendecanoyl-CoA + acetyl-CoA(4-) in the peroxisome. RE3097, encoded by HGNC:82.
- 3-oxo-all-cis-6,9,12,15,18,21-tetracosahexaenoyl-CoA + coenzyme A(4-) ⇌ acetyl-CoA(4-) + docosahexaenoyl-CoA(4-) in the peroxisome. RE3139, encoded by HGNC:82.
- cis-(3S)-hydroxytetradec-7-enoyl-CoA + NAD(1-) ⇌ 3-oxomyrist-7-enoyl-CoA + H+ + NADH(2-) in the peroxisome. RE2909, encoded by HGNC:3247 or HGNC:5213.
- 3(S)-3-hydroxydodecen-(5Z)-oyl-CoA + NAD(1-) ⇌ 3-oxolaur-cis-5-enoyl-CoA + H+ + NADH(2-) in the peroxisome. RE2910, encoded by HGNC:3247 or HGNC:5213.
- 3(R)-hydroxy-(4R,8R,12R)-trimethyl-tridecanoyl-CoA + NAD(1-) ⇌ 3-oxo-(4R,8R,12R)-trimethyl-tridecanoyl-CoA + H+ + NADH(2-) in the peroxisome. RE3088, encoded by HGNC:3247 or HGNC:5213.
- 3(R)-hydroxy-(2S,6R,10)-trimethyl-hendecanoyl-CoA + NAD(1-) ⇌ 3-oxo-(2S,6R,10R)-trimethyl-hendecanoyl-CoA + H+ + NADH(2-) in the peroxisome. RE3093, encoded by HGNC:3247 or HGNC:5213.
- 3-oxo-(2S,6R,10R)-trimethyl-hendecanoyl-CoA + coenzyme A(4-) ⇌ 4(R),8-dimethyl-nonanoyl-CoA + propionyl-CoA(4-) in the peroxisome. RE3090, encoded by HGNC:82.
- (3S)-hydroxy-tetracosa-6,9,12,15,18,21-all-cis-hexaenoyl-CoA + NAD(1-) ⇌ 3-oxo-all-cis-6,9,12,15,18,21-tetracosahexaenoyl-CoA + H+ + NADH(2-) in the peroxisome. RE3141, encoded by HGNC:3247 or HGNC:5213.
- 24(R),25(R)-varanoyl-CoA + NAD(1-) ⇌ 3alpha,7alpha,12alpha-trihydroxy-24-oxo-5beta-cholestan-26-oyl-CoA(4-) + H+ + NADH(2-) in the peroxisome. RE3250, encoded by HGNC:3247 or HGNC:5213.
- (S)-3-hydroxydecanoyl-CoA(4-) ⇌ trans-dec-2-enoyl-CoA(4-) + H2O in the mitochondrion. (S)-Hydroxydecanoyl-CoA hydro-lyase Fatty acid elongation in mitochondria / Fatty acid metabolism EC:4.2.1.17, encoded by HGNC:3151 and HGNC:3247 and HGNC:4801.
- 3-Ketolactose + H2O ⇌ 3-keto-beta-D-galactose + D-glucopyranose in the extracellular space. 3-Ketolactose galactohydrolase Galactose metabolism EC:3.2.1.23, encoded by HGNC:4298.
- uroporphyrinogen I(8-) + 4 H+ ⇌ coproporphyrinogen I(4-) + 4 CO2 in the extracellular space. Uroporphyrinogen I carboxy-lyase Porphyrin and chlorophyll metabolism EC:4.1.1.37, encoded by HGNC:12591.
- 3-hydroxy-2-methylpropanoyl-CoA(4-) + H2O → 3-hydroxy-2-isobutyrate + coenzyme A(4-) + H+ in the mitochondrion. 3-Hydroxy-2-methylpropanoyl-CoA hydrolase EC:3.1.2.4, encoded by HGNC:4908.
- hydroxidodioxidosulfidosulfate(1-) + H2O → hydrosulfide + 2 H+ + sulfate in the cytoplasm. Spontaneous reaction, no gene assigned.
- citrate(3-) → acetate + oxaloacetate(2-) in the mitochondrion. Citrate oxaloacetate-lyase ((pro-3S)-CH2COO- -->acetate) Citrate cycle (TCA cycle) EC:4.1.3.6, no gene assigned.
- carboxyacetyl-[acyl-carrier protein] + palmitoyl-[acyl-carrier protein] ⇌ acyl-carrier protein + 3-Oxostearoyl-ACP + CO2 in the cytoplasm. 3-oxoacyl-ACP synthase, mitochondrial  Polyunsaturated fatty acid biosynthesis EC:2.3.1.85, encoded by HGNC:26063.
- phosphorylase-limit dextrin (glycogenin-1,6{4[1,4-Glc], 4[1,4-Glc]}) → Glycogenin-G7G1 in the cytoplasm. amylo-1,6-glucosidase, 4-alpha-glucanotransferase  EC:2.4.1.25, encoded by HGNC:321.
- Glycogenin-G7G1 + H2O → D-glucopyranose + glycogen, structure 3 (glycogenin-7[1,4-Glc]) in the cytoplasm. amylo-1,6-glucosidase, 4-alpha-glucanotransferase  EC:3.2.1.33, encoded by HGNC:321.
- GM1-pool + H2O ⇌ GM2-pool + D-galactose in the extracellular space. D-Galactosyl-N-acetyl-D-galactosaminyl-(N-acetylneuraminyl)-D- galactosyl-D-glucosylceramide galactohydrolase EC:3.2.1.23, encoded by HGNC:4298.
- H+ + hydrogencarbonate ⇌ CO2 + H2O in the extracellular space. Carbonic acid hydro-lyase Nitrogen metabolism EC:4.2.1.1, encoded by HGNC:1368 or HGNC:1371 or HGNC:1372 or HGNC:1373 or HGNC:1375 or HGNC:1380 or HGNC:1381 or HGNC:1382 or HGNC:1383 or HGNC:14914.
- lauroyl-CoA(4-) + dioxygen → trans-dodec-2-enoyl-CoA(4-) + hydrogen peroxide in the peroxisome. EC:1.3.3.6, encoded by HGNC:119 or HGNC:121.
- trans-dodec-2-enoyl-CoA(4-) + H2O → (S)-3-hydroxylauroyl-CoA(4-) in the peroxisome. (S)-3-Hydroxydodecanoyl-CoA hydro-lyase Fatty acid elongation in mitochondria / Fatty acid metabolism EC:4.2.1.17, encoded by HGNC:3151 and HGNC:3247 and HGNC:4801.
- (S)-3-hydroxylauroyl-CoA(4-) + NAD(1-) → 3-oxolauroyl-CoA + H+ + NADH(2-) in the peroxisome. (S)-3-Hydroxydodecanoyl-CoA:NAD+ oxidoreductase Fatty acid elongation in mitochondria / Fatty acid metabolism EC:1.1.1.211 EC:1.1.1.35, encoded by HGNC:3247 or HGNC:5213.
- decanoyl-CoA(4-) + dioxygen → trans-dec-2-enoyl-CoA(4-) + hydrogen peroxide in the peroxisome. EC:1.3.3.6, encoded by HGNC:119 or HGNC:121.
- trans-dec-2-enoyl-CoA(4-) + H2O → (S)-3-hydroxydecanoyl-CoA(4-) in the peroxisome. (S)-Hydroxydecanoyl-CoA hydro-lyase Fatty acid elongation in mitochondria / Fatty acid metabolism EC:4.2.1.17, encoded by HGNC:3151 and HGNC:3247 and HGNC:4801.
- (S)-3-hydroxydecanoyl-CoA(4-) + NAD(1-) → 3-oxodecanoyl-CoA + H+ + NADH(2-) in the peroxisome. (S)-Hydroxydecanoyl-CoA:NAD+ oxidoreductase Fatty acid elongation in mitochondria / Fatty acid metabolism EC:1.1.1.211 EC:1.1.1.35, encoded by HGNC:3247 and HGNC:4799 and HGNC:4801.
- butyryl-CoA(4-) + coenzyme Q10 → crotonoyl-CoA(4-) + ubiquinol-10 in the mitochondrion. EC:1.3.3.6, encoded by HGNC:119 or HGNC:121.
- ATP(4-) + coenzyme A(4-) + linoleate ⇌ AMP(2-) + linoleoyl-CoA + diphosphate(3-) in the peroxisome. RE1514, encoded by HGNC:10996 or HGNC:16496 or HGNC:16526 or HGNC:3569 or HGNC:3570 or HGNC:3571.
- ATP(4-) + coenzyme A(4-) + palmitoleate ⇌ palmitoleoyl-CoA(4-) + AMP(2-) + diphosphate(3-) in the peroxisome. RE2912, encoded by HGNC:10996 or HGNC:16496 or HGNC:16526 or HGNC:3569 or HGNC:3570 or HGNC:3571.
- hydrogen cyanide + thiosulfate(2-) ⇌ H+ + hydrogensulfite + thiocyanate in the mitochondrion. RE1691, encoded by HGNC:12388.
- 2',3'-cyclic UMP(1-) + H2O ⇌ 3'-UMP(2-) + H+ in the extracellular space. RE1860 (EC 3.1.4.16), encoded by HGNC:2158.
- neuromedin B + H2O ⇌ neuromedin B (1-3) + neuromedin B (4-10) in the lysosome. RE2272, encoded by HGNC:2073.
- hypochlorous acid + H+ + nitrite ⇌ nitryl chloride + H2O in the cytoplasm. RE2514, encoded by HGNC:12015 or HGNC:16753.
- hypochlorous acid + H+ + nitrite ⇌ nitryl chloride + H2O in the lysosome. RE2514, encoded by HGNC:16753 or HGNC:7218.
- gama-CEHC-glucuronide + H2O ⇌ gama-carboxyethyl-hydroxychroman + D-glucuronate + H+ in the lysosome. RE2541, encoded by HGNC:4696.
- alpha-CEHC-glucuronide + H2O ⇌ 3-carboxy-alpha-chromanol + D-glucuronate + H+ in the lysosome. RE3381, encoded by HGNC:4696.
- trans,cis-dodeca-2,5-dienoyl-CoA + H2O ⇌ 3(S)-3-hydroxydodecen-(5Z)-oyl-CoA in the mitochondrion. RE2921, encoded by HGNC:3151 or HGNC:3247 or HGNC:4801 or HGNC:4803.
- 2-trans-cis,cis,cis,cis-4,8,11,14-eicosapentaenoyl-CoA ⇌ trans-3-cis-5,8,11,14-eicosapentaenoyl-CoA in the mitochondrion. RE2995, encoded by HGNC:14601 or HGNC:2703 or HGNC:3149 or HGNC:3247.
- 2-trans-cis,cis,cis,cis-4,8,11,14-eicosapentaenoyl-CoA ⇌ trans-3-cis-5,8,11,14-eicosapentaenoyl-CoA in the peroxisome. RE2995, encoded by HGNC:14601 or HGNC:3149 or HGNC:3247.
- 2-hydroxyphytanoyl-CoA ⇌ formyl-CoA(4-) + 4 H+ + Pristanal c in the peroxisome. RE3072, encoded by HGNC:17856.
- 5alpha-cholest-8-en-3beta-ol ⇌ 5alpha-cholest-7-en-3beta-ol in the cytoplasm. RE3136, encoded by HGNC:3133.
- dioxygen + (6Z,9Z,12Z,15Z,18Z,21Z)-tetracosahexaenoyl-CoA(4-) → trans-2-all-cis-6,9,12,15,18,21-tetracosaheptaenoyl-CoA + hydrogen peroxide in the peroxisome. RE3145, encoded by HGNC:119 or HGNC:120 or HGNC:121.
- trans-2-all-cis-6,9,12,15,18,21-tetracosaheptaenoyl-CoA + H2O ⇌ (3S)-hydroxy-tetracosa-6,9,12,15,18,21-all-cis-hexaenoyl-CoA in the peroxisome. RE3140, encoded by HGNC:3247.
- 3alpha,7alpha,12alpha-trihydroxy-5beta-cholest-24-en-26-oyl-CoA + H2O ⇌ 24(R),25(R)-varanoyl-CoA in the mitochondrion. RE3248, encoded by HGNC:3151 or HGNC:3247 or HGNC:4801 or HGNC:4803.
- 3alpha,7alpha,12alpha-trihydroxy-5beta-cholest-24-en-26-oyl-CoA + H2O ⇌ 24(R),25(R)-varanoyl-CoA in the peroxisome. RE3248, encoded by HGNC:3247.
- H2O + 1-phosphatidyl-1D-myo-inositol 3,5-bisphosphate(5-) ⇌ 1-phosphatidyl-1D-myo-inositol 5-phosphate(3-) + phosphate in the cytoplasm. RE3269, encoded by HGNC:7450 or HGNC:7451.
- H2O + 1-phosphatidyl-1D-myo-inositol 4-phosphate(3-) ⇌ 1-phosphatidyl-1D-myo-inositol(1-) + phosphate in the nucleus. RE3272, no gene assigned.
- CoA-18-COOH-15E-dinor-LTE4 ⇌ 16E-18-oxo-18-CoA-dinor-LTE4 in the peroxisome. RE3582, encoded by HGNC:14601 or HGNC:3247.
- prostaglandin H1 ⇌ prostaglandin E1(1-) in the nucleus. RE3587, encoded by HGNC:16049.
- trans-dec-3-enoyl-CoA(4-) → trans-dec-2-enoyl-CoA(4-) in the mitochondrion. isomerization(C10:1)m, encoded by HGNC:2703.
- ATP(4-) + coenzyme A(4-) + phytanate → AMP(2-) + phytanoyl-CoA(4-) + diphosphate(3-) in the peroxisome. fatty acid activation(C16br)x, encoded by HGNC:10996.
- FMN(3-) + H2O → phosphate + riboflavin in the extracellular space. FMNALKPle, encoded by HGNC:122 or HGNC:437.
- D-glucopyranose 6-phosphate(2-) + NAD(1-) ⇌ 6-O-phosphonato-D-glucono-1,5-lactone(2-) + H+ + NADH(2-) in the endoplasmic reticulum. glucose-6-phosphate dehydrogenase, endoplasmic reticulum, encoded by HGNC:4795.
- D-glucopyranose 6-phosphate(2-) + NADP(3-) ⇌ 6-O-phosphonato-D-glucono-1,5-lactone(2-) + H+ + NADPH(4-) in the endoplasmic reticulum. glucose 6-phosphate dehydrogenase, endoplasmic reticulum, encoded by HGNC:4057 or HGNC:4795.
- 2 H+ + lanosterol + 3 NADPH(4-) + 3 dioxygen ⇌ 4,4-dimethyl-5alpha-cholesta-8,14,24-trien-3beta-ol + formate + 4 H2O + 3 NADP(3-) in the endoplasmic reticulum. Lanosterol,NADPH:oxygen oxidoreductase (14-methyl cleaving) Biosynthesis of steroids EC:1.14.13.70, encoded by HGNC:2649.
- 3-dehydro-4-methylzymosterol + H+ + NADPH(4-) ⇌ 4alpha-methylzymosterol + NADP(3-) in the endoplasmic reticulum. hydroxysteroid (17-beta) dehydrogenase 7  Biosynthesis of steroids EC:1.1.1.270, encoded by HGNC:5215.
- 2 H+ + NADH(2-) + 3alpha,7alpha,12alpha-trihydroxy-5beta-cholestan-26-oic acid ⇌ H2O + NAD(1-) + 3alpha,7alpha,12alpha-trihydroxy-5beta-cholestan-26-al in the endoplasmic reticulum. RE3346, encoded by HGNC:403 or HGNC:405.
- H2O + (6R)-5,10-methenyltetrahydrofolate → (6S)-5-formyltetrahydrofolate(2-) + H+ in the mitochondrion. S-Aminomethyldihydrolipoylprotein:(6S)-tetrahydrofolate aminomethyltransferase (ammonia-forming) One carbon pool by folate EC:2.1.2.10, encoded by HGNC:473.
- (6S)-5-formyltetrahydrofolate(2-) + ATP(4-) → ADP(3-) + (6R)-5,10-methenyltetrahydrofolate + phosphate in the mitochondrion. 5-Formyltetrahydrofolate cyclo-ligase (ADP-forming) One carbon pool by folate EC:6.3.3.2, encoded by HGNC:7437.
- cholesterol + palmitoyl-CoA(4-) → cholesteryl palmitate + coenzyme A(4-) in the endoplasmic reticulum. EC:2.3.1.26, encoded by HGNC:11177 or HGNC:11178.
- cholesteryl palmitate + H2O → cholesterol + H+ + palmitate in the endoplasmic reticulum. EC:3.1.1.13, encoded by HGNC:1848 or HGNC:6617.
- cholesterol + (E)-hexadec-2-enoyl-CoA(4-) → Cholesterol-ester-palmn + coenzyme A(4-) in the endoplasmic reticulum. EC:2.3.1.26, encoded by HGNC:11177 or HGNC:11178.
- Cholesterol-ester-palmn + H2O → cholesterol + H+ + palmitoleate in the endoplasmic reticulum. EC:3.1.1.13, encoded by HGNC:1848 or HGNC:6617.
- cholesterol + stearoyl-CoA(4-) → cholesteryl stearate + coenzyme A(4-) in the endoplasmic reticulum. EC:2.3.1.26, encoded by HGNC:11177 or HGNC:11178.
- cholesteryl stearate + H2O → cholesterol + H+ + stearate in the endoplasmic reticulum. EC:3.1.1.13, encoded by HGNC:1848 or HGNC:6617.
- cholesterol + oleoyl-CoA(4-) → cholesteryl oleate + coenzyme A(4-) in the endoplasmic reticulum. EC:2.3.1.26, encoded by HGNC:11177 or HGNC:11178.
- cholesteryl oleate + H2O → cholesterol + H+ + oleate in the endoplasmic reticulum. EC:3.1.1.13, encoded by HGNC:1848 or HGNC:6617.
- cholesterol + linoleoyl-CoA → cholesteryl linoleate + coenzyme A(4-) in the endoplasmic reticulum. EC:2.3.1.26, encoded by HGNC:11177 or HGNC:11178.
- cholesteryl linoleate + H2O → cholesterol + H+ + linoleate in the endoplasmic reticulum. EC:3.1.1.13, encoded by HGNC:1848 or HGNC:6617.
- cholesterol + gamma-linolenoyl-CoA(4-) → Cholesterol-ester-ala + coenzyme A(4-) in the endoplasmic reticulum. EC:2.3.1.26, encoded by HGNC:11177 or HGNC:11178.
- Cholesterol-ester-ala + H2O → cholesterol + H+ + alpha-linolenate in the endoplasmic reticulum. EC:3.1.1.13, encoded by HGNC:1848 or HGNC:6617.
- cholesterol + gamma-linolenoyl-CoA(4-) → Cholesterol-ester-gla + coenzyme A(4-) in the endoplasmic reticulum. EC:2.3.1.26, encoded by HGNC:11177 or HGNC:11178.
- Cholesterol-ester-gla + H2O → cholesterol + H+ + gamma-linolenate in the endoplasmic reticulum. EC:3.1.1.13, encoded by HGNC:1848 or HGNC:6617.
- arachidonoyl-CoA(4-) + cholesterol → Cholesterol-ester-arach + coenzyme A(4-) in the endoplasmic reticulum. EC:2.3.1.26, encoded by HGNC:11177 or HGNC:11178.
- Cholesterol-ester-arach + H2O → arachidonate + cholesterol + H+ in the endoplasmic reticulum. EC:3.1.1.13, encoded by HGNC:1848 or HGNC:6617.